Reactions with no subsystem in Deinococcus deserti (strain VCD115 / DSM 17065 / LMG 22923) (part 6 of 6)
Subsystem of Path2Models BMID000000140386, a genome-scale metabolic model of Deinococcus deserti (strain VCD115 / DSM 17065 / LMG 22923). It holds 843 reactions and 681 genes.

reaction | equation | compartment | EC | gene rule | PMID
Phosphoprotein phosphohydrolase | H2O + a phosphoprotein <=> protein polypeptide chain + phosphate | intracellular | 3.1.3.16 | MetaCyc_GHOM_1109_MONOMER or MetaCyc_GHOM_2272_MONOMER | -
L-Leucyl-tRNA:protein leucyltransferase | Leu-tRNA(Leu) + protein polypeptide chain <=> L-leucyl-protein + polynucleotide | intracellular | 2.3.2.6 | MetaCyc_GHOM_1107_MONOMER | -
MNXR63853_i | polynucleotide <=> tRNA containing 5,6-dihydrouridine | intracellular | - | MetaCyc_GHOM_334_MONOMER or MetaCyc_GHOM_1974_MONOMER | -
MNXR61873_i | H2O + N-substituted aminoacyl-tRNA <=> an N-substituted amino acid + polynucleotide | intracellular | 3.1.1.29 | MetaCyc_GHOM_96_MONOMER | -
citrate hydroxymutase | isocitrate(3-) <=> citrate | intracellular | 4.2.1.3 | Deide_07920 | -
3-isopropylmalate dehydratase | (2S)-2-isopropylmalate(2-) <=> (2R,3S)-3-isopropylmalate(2-) | intracellular | 4.2.1.33 | Deide_12420 or Deide_12400 or MetaCyc_GHOM_1409_MONOMER or MetaCyc_GHOM_1411_MONOMER or MetaCyc_GHOM_1538_MONOMER or MetaCyc_GHOM_1539_MONOMER | -
MNXR21182_i | 4 H2O + 2 a peptidoglycan dimer (mycobacteria) <=> H(+) + a peptidoglycan with D,D cross-links (mycobacteria) + 4 D-alanine zwitterion + ω, mono-trans,octa-cis-decaprenyl diphosphate | intracellular | - | MetaCyc_GHOM_952_MONOMER | -
MNXR21181_i | 4 H2O + 2 a peptidoglycan dimer (mycobacteria) <=> H(+) + a peptidoglycan with L,D cross-links (mycobacteria) + 4 D-alanine zwitterion + ω, mono-trans,octa-cis-decaprenyl diphosphate | intracellular | - | - | -
MNXR21372_i | H(+) + ω, mono-trans,octa-cis-decaprenyl diphosphate + a peptidoglycan dimer (mycobacteria) <=> 2 N-acetylglucosamine--N-acetylmuramyl-(pentapeptide) pyrophosphoryl-decaprenol | intracellular | 2.4.1.- | MetaCyc_GHOM_952_MONOMER or MetaCyc_GHOM_991_MONOMER or MetaCyc_GHOM_2091_MONOMER | -
MNXR62270_i | H(+) + N-acetylglucosamine--N-acetylmuramyl-(pentapeptide) pyrophosphoryl-decaprenol + UDP <=> N-acetylmuramoyl-pentapeptide-diphospho-decaprenol + UDP-N-acetyl-alpha-D-glucosamine(2-) | intracellular | 2.4.1.227 | MetaCyc_GHOM_1661_MONOMER | -
MNXR62269_i | UDP-N-acetylmuramoyl-L-alanyl-D-glutamyl-6-carboxy-L-lysyl-D-alanyl-D-alanine + trans,octacis-decaprenyl phosphate <=> N-acetylmuramoyl-pentapeptide-diphospho-decaprenol + UMP(2-) | intracellular | 2.7.8.- | MetaCyc_GHOM_1675_MONOMER | -
RXN-14025 | UMP(2-) + H2O <=> uridine + phosphate | intracellular | - | MetaCyc_GHOM_2723_MONOMER or MetaCyc_GHOM_1524_MONOMER | -
MNXR37391_i | ditrans,octacis-undecaprenyl phosphate + UDP-N-acetylmuramoyl-L-alanyl-γ-D-glutamyl-L-lysyl-D-alanine <=> N-acetylmuramoyl-L-alanyl-γ-D-glutamyl-L-lysyl- D-alanyl-diphosphoundecaprenol + UMP(2-) | intracellular | 2.7.8.13 | MetaCyc_GHOM_1675_MONOMER | -
MNXR36198_i | UDP-N-acetylmuramoyl-L-alanyl-gamma-D-glutamyl-L-lysyl-D-alanyl-D-alanine(3-) + ditrans,octacis-undecaprenyl phosphate <=> undecaprenyldiphosphonato-N-acetylmuramoyl-L-alanyl-D-gamma-glutamyl-L-lysyl-D-alanyl-D-alanine + UMP(2-) | intracellular | 2.7.8.13 | MetaCyc_GHOM_1675_MONOMER | -
MNXR19851_i | D-alanine zwitterion + a N-acetylglucosamine--N-acetylmuramyl-(tetrapeptide) pyrophosphoryl-undecaprenol <=> a lipid II + H2O | intracellular | 3.4.16.4 | MetaCyc_GHOM_2192_MONOMER | -
UDP-N-acetylmuramoyl-L-alanyl-D-glutamyl-6-carboxy-L-lysyl-D-alanyl-D-alanine carboxypeptidase | D-alanine zwitterion + UDP-N-acetylmuramoyl-L-alanyl-D-glutamyl-meso-2,6-diaminoheptanedioate-D-alanine(4-) <=> UDP-N-acetylmuramoyl-L-alanyl-D-glutamyl-6-carboxy-L-lysyl-D-alanyl-D-alanine + H2O | intracellular | 3.4.17.8 | MetaCyc_GHOM_3474_MONOMER | -
MNXR62348_i | a peptidoglycan dimer (meso-diaminopimelate containing) + 2 H2O <=> a peptidoglycan with D,D cross-links (meso-diaminopimelate containing) + 2 D-alanine zwitterion + Undecaprenyl diphosphate | intracellular | 3.4.16.4 | MetaCyc_GHOM_991_MONOMER | -
MNXR62357_i | H(+) + a peptidoglycan dimer (E. faeciums) + Undecaprenyl diphosphate <=> 2 N-acetylmuramoyl-L-alanyl-D-isoglutaminyl-N-(β-D-asparaginyl)-L-lysyl-D-alanyl-D-alanine-diphosphoundecaprenyl-N-acetylglucosamine | intracellular | 2.4.1.129 | MetaCyc_GHOM_952_MONOMER or MetaCyc_GHOM_991_MONOMER or MetaCyc_GHOM_2091_MONOMER | -
MNXR62355_i | H(+) + a peptidoglycan dimer (tetrapeptide) + Undecaprenyl diphosphate <=> 2 N-acetylmuramoyl-L-alanyl-D-isoglutaminyl-N-(β-D-asparaginyl)-L-lysyl-D-alanine-diphosphoundecaprenyl-N-acetylglucosamine | intracellular | 2.4.1.129 | MetaCyc_GHOM_952_MONOMER or MetaCyc_GHOM_991_MONOMER or MetaCyc_GHOM_2091_MONOMER | -
MNXR63920_i | H(+) + a peptidoglycan dimer (meso-diaminopimelate containing) + Undecaprenyl diphosphate <=> 2 N-acetylmuramoyl-L-alanyl-D-glutamyl-meso-2,6-diaminopimelyl-D-alanyl-D-alanine-diphosphoundecaprenyl-N-acetylglucosamine | intracellular | 2.4.1.129 | MetaCyc_GHOM_952_MONOMER or MetaCyc_GHOM_991_MONOMER or MetaCyc_GHOM_2091_MONOMER | -
MNXR62347_i | H(+) + a peptidoglycan dimer (S. aureus) + Undecaprenyl diphosphate <=> 2 undecaprenyldiphospho-N-acetyl-(N-acetylglucosaminyl)muramoyl-L-alanyl-D-isoglutaminyl-(glycyl)5-L-lysyl-D-alanyl-D-alanine | intracellular | 2.4.1.129 | MetaCyc_GHOM_952_MONOMER or MetaCyc_GHOM_991_MONOMER or MetaCyc_GHOM_2091_MONOMER | -
MNXR61525_i | undecaprenyldiphosphonato-N-acetyl-(N-acetylglucosaminyl)muramoyl-L-alanyl-gamma-D-glutamyl-L-lysyl-D-alanyl-D-alanine + peptidoglycan <=> peptidoglycan + Undecaprenyl diphosphate | intracellular | 2.4.1.129 | MetaCyc_GHOM_952_MONOMER or MetaCyc_GHOM_991_MONOMER or MetaCyc_GHOM_2091_MONOMER | -
MNXR48354_i | a tRNA pseudouridine38-40 <=> a tRNA uridine38-40 | intracellular | 5.4.99.12 | MetaCyc_GHOM_984_MONOMER or MetaCyc_GHOM_1631_MONOMER or MetaCyc_GHOM_2591_MONOMER | -
MNXR32942_i | aldehydo-D-xylose <=> D-xylulose | intracellular | 5.3.1.5 | - | -
MNXR5372_i | H(+) + D-xylulose 5-phosphate(2-) + ADP <=> ATP + D-xylulose | intracellular | 2.7.1.17 | MetaCyc_GHOM_2670_MONOMER or MetaCyc_GHOM_417_MONOMER | -
MNXR61645_i | double-stranded DNA <=> a 5' phosphodinucleotide + a 5'-phosphooligonucleotide | intracellular | 3.1.21.1 | MetaCyc_GHOM_3022_MONOMER | -
MNXR63859_i | double-stranded DNA <=> a 5'-phosphooligonucleotide | intracellular | 3.1.11.5 | MetaCyc_GHOM_3369_MONOMER or MetaCyc_GHOM_1844_MONOMER | -
RXN-14026 | CMP + H2O <=> cytidine + phosphate | intracellular | - | MetaCyc_GHOM_2723_MONOMER or MetaCyc_GHOM_1524_MONOMER | -
MNXR24324_i | AMP + RNase II substrate with no poly-A tail <=> RNase II poly-A substrate mRNA | intracellular | 3.1.13.1 | MetaCyc_GHOM_3355_MONOMER or MetaCyc_GHOM_2579_MONOMER | -
MNXR24194_i | a DNA segment <=> a DNA segment in reverse orientation | intracellular | 5.99.1.- | MetaCyc_GHOM_3164_MONOMER or MetaCyc_GHOM_3182_MONOMER or MetaCyc_GHOM_2678_MONOMER or MetaCyc_GHOM_1306_MONOMER or MetaCyc_GHOM_2200_MONOMER | -
MNXR24190_i | a 3' half-tRNA molecule with a hydroxyl on its 5' end <=> a ligated tRNA | intracellular | 6.5.1.- | MetaCyc_GHOM_1003_MONOMER or MetaCyc_GHOM_2199_MONOMER | -
2-O-(6-phospho-alpha-D-mannosyl)-D-glycerate 6-phosphomannohydrolase | H2O + 2-O-(6-phospho-alpha-D-mannosyl)-D-glycerate <=> D-glycerate + D-mannopyranose 6-phosphate(2-) | intracellular | 3.2.1.170 | MetaCyc_GHOM_3073_MONOMER or MetaCyc_GHOM_2713_MONOMER | -
MNXR63873_i | single-stranded DNA <=> a short RNA Segment | intracellular | 2.7.7.- | MetaCyc_GHOM_556_MONOMER | -
MNXR8754_i | beta-D-galactose <=> alpha-D-galactose | intracellular | 5.1.3.3, 5.1.3.- | MetaCyc_GHOM_3512_MONOMER or MetaCyc_GHOM_550_MONOMER | -
MNXR20373_i | H(+) + alpha-D-galactose 1-phosphate(2-) + ADP <=> ATP + alpha-D-galactose | intracellular | 2.7.1.6 | MetaCyc_GHOM_3514_MONOMER | -
MNXR24228_i | GlcNAc-1,6-anhMurNAc-L-Ala-γ-D-Glu-DAP-D-Ala + H2O <=> N-acetyl-β-D-glucosamine(anhydrous)-N-acetylmuramate + L-alanyl-gamma-D-glutamyl-meso-diaminopimelate-D-alanine | intracellular | 3.5.1.28 | MetaCyc_GHOM_3474_MONOMER or MetaCyc_GHOM_1032_MONOMER or MetaCyc_GHOM_1925_MONOMER or MetaCyc_GHOM_2574_MONOMER | -
ATP:streptomycin 3''-phosphotransferase | H(+) + streptomycin 3''-phosphate(1+) + ADP <=> streptomycin(3+) + ATP | intracellular | 2.7.1.87 | MetaCyc_GHOM_1507_MONOMER | -
MNXR20037_i | a cis-Δ3-decenoyl-[acp] <=> a trans-Δ2-decenoyl-[acp] | intracellular | 5.3.3.14 | - | -
MNXR9565_i | H(+) + H2O + guanidine + (S)-1-pyrroline-5-carboxylate <=> H(+) + N(omega)-hydroxyarginine | intracellular | 1.14.11.34 | - | -
MNXR62124_i | (S)-4,5-dihydroxypentane-2,3-dione <=> (2R,4S)-2-methyl-2,4-dihydroxydihydrofuran-3-one | intracellular | - | - | -
MNXR62125_i | H2O + (2R,4S)-2-methyl-2,4-dihydroxydihydrofuran-3-one <=> (2R,4S)-2-methyltetrahydrofuran-2,3,3,4-tetrol | intracellular | - | - | -
MNXR37688_i | ADP + phosphate + 4-(2'-carboxyphenyl)-4-oxobutyryl-CoA <=> CoA + 2-succinatobenzoate + ATP | intracellular | 6.2.1.26 | MetaCyc_GHOM_1652_MONOMER or MetaCyc_GHOM_2557_MONOMER | -
MNXR20666_i | H2O + a protein-L-tyrosine phosphate <=> a [protein]-L-tyrosine + phosphate | intracellular | 3.1.3.48 | MetaCyc_GHOM_3374_MONOMER or MetaCyc_GHOM_2962_MONOMER or MetaCyc_GHOM_195_MONOMER or MetaCyc_GHOM_487_MONOMER | -
MNXR19561_i | H(+) + ADP + a protein-L-tyrosine phosphate <=> ATP + a [protein]-L-tyrosine | intracellular | 2.7.10.1, 2.7.10.2 | MetaCyc_GHOM_2308_MONOMER | -
MNXR62778_i | H(+) + H2O + N-methylmyosmine <=> H(+) + pseudooxynicotine | intracellular | - | - | -
beta-Lactamhydrolase | beta-lactam + H2O <=> a substituted β-amino acid | intracellular | 3.5.2.6 | MetaCyc_GHOM_3334_MONOMER or MetaCyc_GHOM_2659_MONOMER or MetaCyc_GHOM_1170_MONOMER or MetaCyc_GHOM_1364_MONOMER or MetaCyc_GHOM_2354_MONOMER or MetaCyc_GHOM_2525_MONOMER | -
MNXR24357_i | 2 H2O + (2,3-dihydroxybenzoylserine)3 <=> 3 N-(2,3-dihydroxybenzoyl)-L-serinate | intracellular | - | MetaCyc_GHOM_480_MONOMER | -
MNXR1900_i | 3 H2O + enterobactin <=> 3 H(+) + 3 N-(2,3-dihydroxybenzoyl)-L-serinate | intracellular | - | MetaCyc_GHOM_480_MONOMER | -
MNXR63326_i | H2O + 1D-myo-inositol (2) monophosphate <=> myo-inositol + phosphate | intracellular | - | - | -
MNXR62244_i | myo-inositol + phosphate <=> 1D-myo-inositol (5)-monophosphate + H2O | intracellular | 3.1.3.25 | MetaCyc_GHOM_1899_MONOMER | -
MNXR58022_i | H2O + 1D-myo-inositol 6-phosphate(2-) <=> myo-inositol + phosphate | intracellular | 3.1.3.25 | MetaCyc_GHOM_1899_MONOMER | -
MNXR37344_i | H2O + myo-inositol monophosphate <=> myo-inositol + phosphate | intracellular | 3.1.3.25 | MetaCyc_GHOM_1899_MONOMER | -
MNXR49336_i | peptidylproline (ω = 180) <=> peptidylproline (ω = 0) | intracellular | 5.2.1.8 | MetaCyc_GHOM_288_MONOMER or MetaCyc_GHOM_657_MONOMER or MetaCyc_GHOM_814_MONOMER or MetaCyc_GHOM_1201_MONOMER or MetaCyc_GHOM_1711_MONOMER or MetaCyc_GHOM_2049_MONOMER or MetaCyc_GHOM_2515_MONOMER | -
MNXR19728_i | H2O + pullulans <=> panose | intracellular | 3.2.1.1, 3.2.1.133, 3.2.1.135, 3.2.1.54 | MetaCyc_GHOM_1388_MONOMER | -
MNXR62032_i | (S)-methylmalonyl-CoA <=> (R)-methylmalonyl-CoA | intracellular | 5.1.99.1 | MetaCyc_GHOM_1855_MONOMER | -
MNXR49556_i | an epoxyqueuosine34 in tRNA <=> queuosine at position 34 of a tRNA | intracellular | - | MetaCyc_GHOM_1876_MONOMER | -
MNXR2316_i | (6R)-5,10-methenyltetrahydrofolate + ADP + phosphate <=> (6S)-5-formyltetrahydrofolate(2-) + ATP | intracellular | 6.3.3.2 | MetaCyc_GHOM_2033_MONOMER | -
MNXR11325_i | H(+) + GMP(3-) + adenosylcobalamin 5'-phosphate <=> adenosylcobinamide-GDP + alpha-ribazole 5'-phosphate(2-) | intracellular | 2.7.8.26 | MetaCyc_GHOM_3433_MONOMER | -
MNXR26369_i | H(+) + UDP-N-acetylmuramoyl-L-alanyl-gamma-D-glutamyl-L-lysyl-D-alanyl-D-alanine(3-) + ADP + phosphate <=> ATP + D-alanyl-D-alanine + UDP-N-acetylmuramoyl-L-alanyl-D-gamma-glutamyl-L-lysine(3-) | intracellular | 6.3.2.10 | MetaCyc_GHOM_1989_MONOMER | -
MNXR63871_i | ADP + single-stranded DNA + phosphate <=> a supercoiled duplex DNA + ATP | intracellular | - | MetaCyc_GHOM_3185_MONOMER or MetaCyc_GHOM_536_MONOMER or MetaCyc_GHOM_746_MONOMER or MetaCyc_GHOM_748_MONOMER or MetaCyc_GHOM_1125_MONOMER or MetaCyc_GHOM_1287_MONOMER or MetaCyc_GHOM_1976_MONOMER | -
MNXR20475_i | H(+) + a kanamycin-3-phosphate + ADP <=> kanamycins + ATP | intracellular | 2.7.1.95 | MetaCyc_GHOM_3484_MONOMER or MetaCyc_GHOM_2456_MONOMER | -
MNXR22021_i | H2O + salicyl-6-hydroxy-2-cyclohexene-on-oyl <=> H(+) + salicyl alcohol + 6-hydroxy-2-cyclohexen-one-carboxylate | intracellular | 3.1.1.1 | MetaCyc_GHOM_3430_MONOMER or MetaCyc_GHOM_1315_MONOMER or MetaCyc_GHOM_1964_MONOMER | -
MNXR22022_i | H2O + benzyl-6-hydroxy-2-cyclohexene-on-oyl <=> H(+) + benzyl alcohol + 6-hydroxy-2-cyclohexen-one-carboxylate | intracellular | 3.1.1.1 | MetaCyc_GHOM_3430_MONOMER or MetaCyc_GHOM_1315_MONOMER or MetaCyc_GHOM_1964_MONOMER | -
MNXR62226_i | glycolaldehyde + 2-amino-6-(hydroxymethyl)-7,8-dihydropteridin-4-ol <=> 7,8-dihydromonapterin | intracellular | 4.1.2.25 | MetaCyc_GHOM_347_MONOMER | -
MNXR20792_i | (S)-4,5-dihydroxypentane-2,3-dione <=> (2S,4S)-2-methyl-2,4-dihydroxydihydrofuran-3-one | intracellular | - | - | -
MNXR20794_i | H2O + (2S,4S)-2-methyl-2,4-dihydroxydihydrofuran-3-one <=> (2S,4S)-2-methyl-2,3,3,4-tetrahydroxytetrahydrofuran | intracellular | - | - | -
MNXR24231_i | L-alanyl-D-glutamate <=> L-alanyl-L-glutamate | intracellular | 5.1.1.-, 5.1.1.n1 | MetaCyc_GHOM_1313_MONOMER | -
ATP:1,6-anhydro-N-acetylmuramate 6-phosphotransferase | H2O + 1,6-anhydro-N-acetyl-beta-muramate + ATP <=> H(+) + N-acetyl-beta-muramate 6-phosphate + ADP | intracellular | 2.7.1.170 | MetaCyc_GHOM_3304_MONOMER | -
RXN-14056 | (R)-methylmalonate-semialdehyde <=> (S)-methylmalonate semialdehyde | intracellular | - | - | -
MNXR63002_i | 2-Hydroxy-2,4-pentadienoate <=> (3Z)-2-oxopent-3-enoate | intracellular | - | - | -
MNXR20567_i | H(+) + N-acetyl-D-glucosamine 6-phosphate + ADP <=> N-acetyl-beta-D-glucosamine + ATP | intracellular | 2.7.1.59 | MetaCyc_GHOM_3298_MONOMER | -
MNXR24435_i | trehalose-cis-keto-mono-mycolate + phosphate <=> 6-O-cis-keto-mycolyl-trehalose-6-phosphate + H2O | intracellular | 3.1.3.12 | MetaCyc_GHOM_2426_MONOMER | -
MNXR24432_i | alpha,alpha'-trehalose 6-mycolate + phosphate <=> 6-O-mycolyl-trehalose-6-phosphate + H2O | intracellular | 3.1.3.12 | MetaCyc_GHOM_2426_MONOMER | -
MNXR24436_i | trehalose-trans-keto-mono-mycolate + phosphate <=> 6-O-trans-keto-mycolyl-trehalose-6-phosphate + H2O | intracellular | 3.1.3.12 | MetaCyc_GHOM_2426_MONOMER | -
MNXR24433_i | trehalose-cis-methoxy-mono-mycolate + phosphate <=> 6-O-cis-methoxy-mycolyl-trehalose-6-phosphate + H2O | intracellular | 3.1.3.12 | MetaCyc_GHOM_2426_MONOMER | -
MNXR63918_i | H2O + 3-trans,5-cis-tetradecadienoyl-CoA <=> H(+) + CoA + 3-trans,5-cis-tetradecadienoate | intracellular | 3.1.2.- | - | -
MNXR63919_i | 3-trans,5-cis-tetradecadienoyl-CoA <=> 2-trans,5-cis-tetradecadienoyl-CoA | intracellular | - | - | -
MNXR24269_i | H2O + 2-trans,5-cis-tetradecadienoyl-CoA <=> 3-hydroxy-5-cis-tetradecenoyl-CoA | intracellular | - | MetaCyc_GHOM_215_MONOMER or MetaCyc_GHOM_483_MONOMER or MetaCyc_GHOM_517_MONOMER or MetaCyc_GHOM_820_MONOMER or MetaCyc_GHOM_2290_MONOMER | -
MNXR24434_i | trehalose-trans-methoxy-mono-mycolate + phosphate <=> 6-O-trans-methoxy-mycolyl-trehalose-6-phosphate + H2O | intracellular | 3.1.3.12 | MetaCyc_GHOM_2426_MONOMER | -
MNXR22398_i | 2,3-diketogulonate <=> 2-carboxy-L-xylonolactone | intracellular | - | - | -
MNXR22399_i | H2O + 2-carboxy-L-xylonolactone <=> H(+) + 2-carboxy-L-threo-pentonate | intracellular | - | - | -
MNXR62102_i | ATP + cob(I)yrinate a,c-diamide <=> adenosylcob(III)yrinate a,c-diamide + triphosphate(4-) | intracellular | 2.5.1.17 | MetaCyc_GHOM_3445_MONOMER or MetaCyc_GHOM_1923_MONOMER | -
MNXR22400_i | cyclic- 3,4-O-oxalyl-L-threonate <=> cyclic-2,3-O-oxalyl-L-threonate | intracellular | - | - | -
cyclic bis(3->5')diguanylate 3-guanylylhydrolase | H2O + c-di-GMP(2-) <=> H(+) + pGpG(3-) | intracellular | 3.1.4.52 | MetaCyc_GHOM_1913_MONOMER | -
MNXR9193_i | a tRNA pseudouridine32 <=> a tRNA uridine32 | intracellular | 5.4.99.28 | MetaCyc_GHOM_1905_MONOMER | -
MNXR9197_i | a 23S rRNA pseudouridine2457 <=> a 23S rRNA uridine2457 | intracellular | 5.4.99.20 | MetaCyc_GHOM_1905_MONOMER | -
MNXR9199_i | a pseudouridine2605 in 23S rRNA <=> a 23S rRNA uridine2605 | intracellular | 5.4.99.22 | MetaCyc_GHOM_1905_MONOMER | -
MNXR21745_i | a 23S rRNA pseudouridine955/2504/2580 <=> a 23S rRNA uridine955/2504/2580 | intracellular | 5.4.99.24 | MetaCyc_GHOM_1905_MONOMER | -
MNXR9198_i | a 23S rRNA pseudouridine2604 <=> a uridine2604 in 23S rRNA | intracellular | 5.4.99.21 | MetaCyc_GHOM_1905_MONOMER | -
MNXR21744_i | a 23S rRNA pseudouridine1911/1915/1917 <=> a 23S rRNA uridine1911/1915/1917 | intracellular | 5.4.99.23 | MetaCyc_GHOM_1905_MONOMER | -
RXN-14006 | S-methyl-5-thio-D-ribulose 1-phosphate(2-) <=> 1-methylthio-xylulose 5-phosphate: C6H11O7PS | intracellular | - | - | -
MNXR20312_i | a protein with oxidized disulfide bonds <=> a protein with reduced sulfide groups | intracellular | - | MetaCyc_GHOM_74_MONOMER or MetaCyc_GHOM_731_MONOMER | -
MNXR21669_i | H2O + 5-chloro-4-hydroxy-2-oxopentanoate <=> 5-chloro-5-deoxy-D-ribonate | intracellular | 4.2.1.- | MetaCyc_GHOM_1200_MONOMER | -
MNXR24139_i | an AP(apurinic or apyrimidinic) site created by glycosylic bond cleavage <=> a damaged DNA (purine or pyrimidine) | intracellular | 3.2.2.23 | MetaCyc_GHOM_1847_MONOMER | -
MNXR24206_i | an insertion sequence element IS30 <=> an insertion sequence IS30 with integrated transposon | intracellular | 2.7.7.- | MetaCyc_GHOM_3329_MONOMER or MetaCyc_GHOM_3353_MONOMER or MetaCyc_GHOM_3354_MONOMER or MetaCyc_GHOM_3357_MONOMER or MetaCyc_GHOM_3358_MONOMER or MetaCyc_GHOM_3372_MONOMER or MetaCyc_GHOM_3373_MONOMER or MetaCyc_GHOM_3051_MONOMER or MetaCyc_GHOM_3052_MONOMER or MetaCyc_GHOM_3053_MONOMER or MetaCyc_GHOM_3054_MONOMER or MetaCyc_GHOM_3128_MONOMER or MetaCyc_GHOM_3132_MONOMER or MetaCyc_GHOM_3140_MONOMER or MetaCyc_GHOM_3246_MONOMER or MetaCyc_GHOM_3247_MONOMER or MetaCyc_GHOM_2705_MONOMER or MetaCyc_GHOM_2706_MONOMER or MetaCyc_GHOM_2727_MONOMER or MetaCyc_GHOM_2739_MONOMER or MetaCyc_GHOM_2771_MONOMER or MetaCyc_GHOM_2773_MONOMER or MetaCyc_GHOM_2783_MONOMER or MetaCyc_GHOM_2901_MONOMER or MetaCyc_GHOM_2960_MONOMER or MetaCyc_GHOM_2982_MONOMER or MetaCyc_GHOM_314_MONOMER or MetaCyc_GHOM_315_MONOMER or MetaCyc_GHOM_750_MONOMER or MetaCyc_GHOM_754_MONOMER or MetaCyc_GHOM_1215_MONOMER or MetaCyc_GHOM_1911_MONOMER or MetaCyc_GHOM_1912_MONOMER or MetaCyc_GHOM_2309_MONOMER or MetaCyc_GHOM_2310_MONOMER or MetaCyc_GHOM_2370_MONOMER or MetaCyc_GHOM_2371_MONOMER or MetaCyc_GHOM_2372_MONOMER or MetaCyc_GHOM_2374_MONOMER or MetaCyc_GHOM_2375_MONOMER or MetaCyc_GHOM_2376_MONOMER | -
MNXR22478_i | starch + H2O <=> a large-branched glucan | intracellular | 3.2.1.1 | MetaCyc_GHOM_660_MONOMER | -
MNXR19906_i | cleaved repressor LexA <=> repressor LexA | intracellular | 3.4.21.88 | MetaCyc_GHOM_3265_MONOMER or MetaCyc_GHOM_127_MONOMER | -
ATP:D-hexose 6-phosphotransferase | H(+) + D-hexose 6-phosphate + ADP <=> D-hexose + ATP | intracellular | 2.7.1.1 | MetaCyc_GHOM_111_MONOMER | -
MNXR19655_i | DNA combined with exogenous DNA to form a recombinational junction <=> resolution of recombinational junction formation of two intact strands | intracellular | 3.1.22.4 | MetaCyc_GHOM_482_MONOMER or MetaCyc_GHOM_2347_MONOMER | -
MNXR62606_i | H2O + Asn-tRNA(Asn) <=> 2 H(+) + L-asparagine zwitterion + tRNA(Asn) | intracellular | 3.1.1.29 | MetaCyc_GHOM_96_MONOMER | -
MNXR9339_i | H2O + adenosylcobalamin 5'-phosphate <=> adenosylcobalamin + phosphate | intracellular | 3.1.3.73 | MetaCyc_GHOM_1610_MONOMER | -
MNXR63104_i | H2O + neolinustatin <=> beta-D-glucose + lotaustralin | intracellular | 3.2.1.21 | MetaCyc_GHOM_60_MONOMER | -
MNXR19557_i | beta-D-glucose + long chain polyphosphate <=> beta-D-glucose 6-phosphate(2-) + long chain polyphosphate | intracellular | 2.7.1.63 | MetaCyc_GHOM_763_MONOMER | -
MNXR20341_i | H2O + long chain polyphosphate <=> long chain polyphosphate + phosphate | intracellular | 3.6.1.11 | MetaCyc_GHOM_209_MONOMER | -
MNXR20651_i | ATP + long chain polyphosphate <=> long chain polyphosphate + ADP | intracellular | 2.7.4.1 | MetaCyc_GHOM_149_MONOMER or MetaCyc_GHOM_652_MONOMER | -
MNXR19791_i | beta-D-glucose + a 1,4-β-D-glucan <=> a 1,4-β-D-glucan | intracellular | 3.2.1.74 | MetaCyc_GHOM_60_MONOMER | -
MNXR23025_i | H2O + cis-beta-D-glucosyl-2-hydroxycinnamate <=> beta-D-glucose + cis-2-coumarate | intracellular | 3.2.1.21 | MetaCyc_GHOM_60_MONOMER | -
cellobiose glucohydrolase | 2 beta-D-glucose <=> beta-cellobiose + H2O | intracellular | 3.2.1.108, 3.2.1.21, 3.2.1.74 | MetaCyc_GHOM_60_MONOMER | -
MNXR63102_i | H2O + (R)-4-hydroxymandelonitrile beta-D-glucoside <=> beta-D-glucose + hydrogen cyanide + 4-hydroxybenzaldehyde | intracellular | 3.2.1.21 | MetaCyc_GHOM_60_MONOMER | -
MNXR63103_i | H2O + linustatin <=> beta-D-glucose + linamarin | intracellular | 3.2.1.21 | MetaCyc_GHOM_60_MONOMER | -
MNXR49061_i | beta-D-glucose + a non glucosylated glucose acceptor <=> beta-D-glucoside + H2O | intracellular | 3.2.1.21 | MetaCyc_GHOM_60_MONOMER | -
MNXR20040_i | a negatively supercoiled DNA <=> a relaxed DNA | intracellular | 5.99.1.2 | MetaCyc_GHOM_92_MONOMER or MetaCyc_GHOM_845_MONOMER or MetaCyc_GHOM_1423_MONOMER or MetaCyc_GHOM_1766_MONOMER | -
MNXR62029_i | H2O + methylacrylyl-CoA <=> 3-hydroxy-2-methylpropanoyl-CoA(4-) | intracellular | 4.2.1.17 | MetaCyc_GHOM_215_MONOMER or MetaCyc_GHOM_483_MONOMER or MetaCyc_GHOM_517_MONOMER or MetaCyc_GHOM_820_MONOMER or MetaCyc_GHOM_2290_MONOMER | -
MNXR20547_i | 5-methyl-5,6,7,8-tetrahydromethanopterin + an oxidized factor F420 <=> a reduced cofactor F420 + 5,10-methylenetetrahydromethanopterin(3-) | intracellular | 1.5.99.11 | MetaCyc_GHOM_2942_MONOMER | -
MNXR49443_i | dipeptide <=> a small peptide | intracellular | - | MetaCyc_GHOM_259_MONOMER or MetaCyc_GHOM_2260_MONOMER | -
MNXR12826_i | H2O + folate <=> 4-\{[(2-amino-4-hydroxypteridin-6-yl)methyl]amino\}benzoate + glutamate(1-) | intracellular | 3.4.17.11 | MetaCyc_GHOM_2258_MONOMER | -
MNXR20574_i | H(+) + ADP + an N-acyl-D-mannosamine 6-phosphate <=> ATP + an N-acyl-D-mannosamine | intracellular | 2.7.1.60 | MetaCyc_GHOM_2803_MONOMER | -
MNXR49662_i | cellodextrin <=> cellulose + H2O | intracellular | 3.2.1.4 | MetaCyc_GHOM_3027_MONOMER or MetaCyc_GHOM_280_MONOMER or MetaCyc_GHOM_281_MONOMER or MetaCyc_GHOM_411_MONOMER or MetaCyc_GHOM_601_MONOMER or MetaCyc_GHOM_1004_MONOMER or MetaCyc_GHOM_1157_MONOMER or MetaCyc_GHOM_1159_MONOMER or MetaCyc_GHOM_1501_MONOMER or MetaCyc_GHOM_1973_MONOMER or MetaCyc_GHOM_2613_MONOMER | -
MNXR20028_i | a 3'-terminal unsaturated sugar + a 5'-phosphopolynucleotide <=> a DNA containing abasic site | intracellular | 4.2.99.18 | MetaCyc_GHOM_206_MONOMER or MetaCyc_GHOM_1461_MONOMER or MetaCyc_GHOM_2608_MONOMER | -
MNXR24138_i | a DNA containing a apyrimidinic site <=> a damaged DNA pyrimidine | intracellular | 4.2.99.18 | MetaCyc_GHOM_1461_MONOMER or MetaCyc_GHOM_2608_MONOMER | -
BIOMASS_REACTION | glycine + L-tyrosine zwitterion + L-aspartate(1-) + L-lysinium(1+) + L-threonine zwitterion + L-isoleucine zwitterion + L-leucine zwitterion + L-valine zwitterion + L-argininium(1+) + L-asparagine zwitterion + glutamate(1-) + L-glutamine zwitterion + L-proline + L-histidine zwitterion + L-alanine zwitterion + L-serine + L-cysteine zwitterion + L-methionine zwitterion + L-phenylalanine + L-tryptophan zwitterion + AMP + GMP(3-) + CMP + UMP(2-) + dAMP + dGMP(2-) + dCMP(2-) + dTMP + glycogen + ATP => ADP + phosphate + biomass | biomass | - | - | -
MNXR61633_i | (R)-3-hydroxybutanoate + a poly-β-hydroxybutyrate <=> H2O + a poly-β-hydroxybutyrate | intracellular | 3.1.1.75 | MetaCyc_GHOM_3475_MONOMER | -
MNXR19827_i | polypeptide <=> 2 polypeptide | intracellular | 3.4.11.-, 3.4.11.2, 3.4.21.- | MetaCyc_GHOM_2776_MONOMER or MetaCyc_GHOM_1353_MONOMER or MetaCyc_GHOM_2446_MONOMER | -
MNXR63367_i | a glucosylated glycogenin + UDP <=> a glucosylated glycogenin + UDP-D-glucose(2-) | intracellular | 2.4.1.11 | MetaCyc_GHOM_1962_MONOMER | -